One subsystem of iPC815 (pascalaldo/bigg_models_data), a genome-scale metabolic model of an organism or community that the file does not name: 128 reactions and 115 genes.
The model file names no subsystems; reactions are grouped by the subsystem or pathway that their identifiers have in BiGG, VMH, KEGG or MetaCyc, so a group may be only a fragment of its pathway.

1. acyl-carrier protein synthase, EC 2.7.8.7
   apoprotein + CoA → acyl carrier protein + H+ + Adenosine 3;5-bisphosphate  (cytosol)
   Genes: YPO2929

2. 4-amino-4-deoxychorismate synthase, EC 2.6.1.85
   chorismate + L-Glutamine → 4-amino-4-deoxychorismate + L-Glutamate  (cytosol)
   Genes: YPO0169 and YPO1773

3. 4-aminobenzoate synthase, EC 4.1.3.38
   4-amino-4-deoxychorismate → 4-Aminobenzoate + H+ + pyruvate  (cytosol)
   Genes: YPO1603

4. dihydropteroate synthase, EC 2.5.1.15
   4-Aminobenzoate + 6-hydroxymethyl-dihydropterin pyrophosphate → Dihydropteroate + Diphosphate  (cytosol)
   Genes: YPO3501

5. dihydrofolate synthase, EC 6.3.2.12, 6.3.2.17
   ATP + Dihydropteroate + L-Glutamate → ADP + 7;8-Dihydrofolate + H+ + Phosphate  (cytosol)
   Genes: YPO2769

6. dihydrofolate reductase, EC 1.5.1.3
   7;8-Dihydrofolate + H+ + NADPH ⇌ NADP+ + 5;6;7;8-Tetrahydrofolate  (cytosol)
   Genes: YPO0486

7. 1-deoxy-D-xylulose 5-phosphate synthase, EC 2.2.1.7
   glyceraldehyde 3-phosphate + H+ + pyruvate → CO2 + 1-deoxy-D-xylulose 5-phosphate  (cytosol)
   Genes: YPO3177

8. 1-deoxy-D-xylulose reductoisomerase, EC 1.1.1.267
   1-deoxy-D-xylulose 5-phosphate + H+ + NADPH → 2-C-methyl-D-erythritol 4-phosphate + NADP+  (cytosol)
   Genes: YPO1048

9. 2-C-methyl-D-erythritol 4-phosphate cytidylyltransferase, EC 2.7.7.60
   2-C-methyl-D-erythritol 4-phosphate + CTP + H+ → 4-(cytidine 5-diphospho)-2-C-methyl-D-erythritol + Diphosphate  (cytosol)
   Genes: YPO3361

10. 4-(cytidine 5-diphospho)-2-C-methyl-D-erythritol kinase, EC 2.7.1.148
   4-(cytidine 5-diphospho)-2-C-methyl-D-erythritol + ATP → 2-phospho-4-(cytidine 5-diphospho)-2-C-methyl-D-erythritol + ADP + H+  (cytosol)
   Genes: YPO2014

11. 2-C-methyl-D-erythritol 2;4-cyclodiphosphate synthase, EC 4.6.1.12
   2-phospho-4-(cytidine 5-diphospho)-2-C-methyl-D-erythritol → 2-C-methyl-D-erythritol 2;4-cyclodiphosphate + CMP  (cytosol)
   Genes: YPO3360

12. 2C-methyl-D-erythritol 2;4 cyclodiphosphate dehydratase
   2-C-methyl-D-erythritol 2;4-cyclodiphosphate + NADH → 1-hydroxy-2-methyl-2-(E)-butenyl 4-diphosphate + H2O + NAD+  (cytosol)
   Genes: YPO2879

13. 1-hydroxy-2-methyl-2-(E)-butenyl 4-diphosphate reductase (dmpp), EC 1.17.1.2
   1-hydroxy-2-methyl-2-(E)-butenyl 4-diphosphate + H+ + NADH → Dimethylallyl diphosphate + H2O + NAD+  (cytosol)
   Genes: YPO0477

14. dimethylallyltranstransferase, EC 2.5.1.1
   Dimethylallyl diphosphate + Isopentenyl diphosphate → Geranyl diphosphate + Diphosphate  (cytosol)
   Genes: YPO3176

15. geranyltranstransferase, EC 2.5.1.10
   Geranyl diphosphate + Isopentenyl diphosphate → Farnesyl diphosphate + Diphosphate  (cytosol)
   Genes: YPO3176

16. Heme O synthase, EC 2.5.1.-
   Farnesyl diphosphate + H2O + Protoheme → Heme O + Diphosphate  (cytosol)
   Genes: YPO3168

17. Octaprenyl pyrophosphate synthase, EC 2.5.1.90
   Farnesyl diphosphate + 5 Isopentenyl diphosphate → all-trans-Octaprenyl diphosphate + 5 Diphosphate  (cytosol)
   Genes: YPO3513

18. 1;4-dihydroxy-2-naphthoate octaprenyltransferase, EC 2.5.1.74
   1;4-Dihydroxy-2-naphthoate + H+ + all-trans-Octaprenyl diphosphate → 2-Demethylmenaquinol 8 + CO2 + Diphosphate  (cytosol)
   Genes: YPO0104

19. S-adenosylmethione:2-demthylmenaquinole methyltransferase (menaquinone 8), EC 2.1.1.163
   2-Demethylmenaquinol 8 + S-Adenosyl-L-methionine → S-Adenosyl-L-homocysteine + H+ + Menaquinol 8  (cytosol)
   Genes: YPO3781

20. Hydroxybenzoate octaprenyltransferase, EC 2.5.1.39
   4-Hydroxybenzoate + all-trans-Octaprenyl diphosphate → 3-Octaprenyl-4-hydroxybenzoate + Diphosphate  (cytosol)
   Genes: YPO0311

21. Octaprenyl-hydroxybenzoate decarboxylase, EC 4.1.1.98
   3-Octaprenyl-4-hydroxybenzoate + H+ → 2-Octaprenylphenol + CO2  (cytosol)
   Genes: YPO3769 or YPO2773

22. 2-Octaprenylphenol hydroxylase
   2-Octaprenylphenol + 0.5 O2 → 2-Octaprenyl-6-hydroxyphenol  (cytosol)
   Genes: YPO3779

23. 2-octaprenyl-6-hydroxyphenol methylase, EC 2.1.1.222
   2-Octaprenyl-6-hydroxyphenol + S-Adenosyl-L-methionine → 2-Octaprenyl-6-methoxyphenol + S-Adenosyl-L-homocysteine + H+  (cytosol)
   Genes: YPO1215

24. 2-octaprenyl-6-methoxyphenol hydroxylase
   2-Octaprenyl-6-methoxyphenol + 0.5 O2 → 2-Octaprenyl-6-methoxy-1;4-benzoquinol  (cytosol)
   Genes: YPO0909

25. 2-Octaprenyl-6-methoxy-benzoquinol methylase, EC 2.1.1.201
   2-Octaprenyl-6-methoxy-1;4-benzoquinol + S-Adenosyl-L-methionine → 2-Octaprenyl-3-methyl-6-methoxy- 1;4-benzoquinol + S-Adenosyl-L-homocysteine + H+  (cytosol)
   Genes: YPO3781

26. 2-Octaprenyl-3-methyl-6-methoxy-1;4-benzoquinol hydroxylase
   2-Octaprenyl-3-methyl-6-methoxy- 1;4-benzoquinol + 0.5 O2 → 2-Octaprenyl-3-methyl-5-hydroxy-6-methoxy-1;4-benzoquinol  (cytosol)
   Genes: YPO2621

27. 3-Dimethylubiquinonol 3-methyltransferase, EC 2.1.1.64
   2-Octaprenyl-3-methyl-5-hydroxy-6-methoxy-1;4-benzoquinol + S-Adenosyl-L-methionine → S-Adenosyl-L-homocysteine + H+ + Ubiquinol-8  (cytosol)
   Genes: YPO1215

28. Undecaprenyl diphosphate synthase, EC 2.5.1, 2.5.1.31, 2.5.1.
   Farnesyl diphosphate + 8 Isopentenyl diphosphate → 8 Diphosphate + Undecaprenyl diphosphate  (cytosol)
   Genes: YPO1049

29. 1-hydroxy-2-methyl-2-(E)-butenyl 4-diphosphate reductase (ipdp), EC 1.17.1.2
   1-hydroxy-2-methyl-2-(E)-butenyl 4-diphosphate + H+ + NADH → H2O + Isopentenyl diphosphate + NAD+  (cytosol)
   Genes: YPO0477

30. Pyridoxine 5-phosphate synthase
   1-deoxy-D-xylulose 5-phosphate + NAD+ + O-Phospho-4-hydroxy-L-threonine → CO2 + 2 H2O + H+ + NADH + Pyridoxine 5-phosphate + Phosphate  (cytosol)
   Genes: YPO0493 and YPO2930

31. pyridoxine 5-phosphate oxidase, EC 1.4.3.5
   O2 + Pyridoxine 5-phosphate → Hydrogen peroxide + Pyridoxal 5-phosphate  (cytosol)
   Genes: YPO2370

32. D-alanine transaminase
   D-Alanine + Pyridoxal 5-phosphate → Pyridoxamine 5-phosphate + pyruvate  (cytosol)
   Genes: YPO1357 or YPO2907

33. pyridoxamine 5-phosphate oxidase, EC 1.4.3.5
   H2O + O2 + Pyridoxamine 5-phosphate → Hydrogen peroxide + Ammonium + Pyridoxal 5-phosphate  (cytosol)
   Genes: YPO2370

34. alanine transaminase
   L-Alanine + Pyridoxal 5-phosphate → Pyridoxamine 5-phosphate + pyruvate  (cytosol)
   Genes: YPO2907 or YPO1357

35. thiazole phosphate synthesis
   ATP + L-Cysteine + 1-deoxy-D-xylulose 5-phosphate + L-Tyrosine → 4-Hydroxy-benzyl alcohol + 4-Methyl-5-(2-phosphoethyl)-thiazole + L-Alanine + AMP + CO2 + H2O + H+ + Diphosphate  (cytosol)
   Genes: YPO3172 and YPO3741 and (YPO3743 and YPO3742) and YPO3173

36. thiamine-phosphate diphosphorylase, EC 2.5.1.3
   2-Methyl-4-amino-5-hydroxymethylpyrimidine diphosphate + 4-Methyl-5-(2-phosphoethyl)-thiazole + H+ → Diphosphate + Thiamin monophosphate  (cytosol)
   Genes: YPO3740

37. thiamine-phosphate kinase, EC 2.7.4.16
   ATP + Thiamin monophosphate → ADP + Thiamine diphosphate  (cytosol)
   Genes: YPO3180

38. 2-oxoglutarate decarboxylase, EC 4.1.1.71
   2-Oxoglutarate + H+ + Thiamine diphosphate → CO2 + Succinate semialdehyde-thiamin diphosphate anion  (cytosol)
   Genes: YPO2527

39. 2-succinyl-6-hydroxy-2;4-cyclohexadiene 1-carboxylate synthase
   isochorismate + Succinate semialdehyde-thiamin diphosphate anion → 2-Succinyl-6-hydroxy-2;4-cyclohexadiene-1-carboxylate + pyruvate + Thiamine diphosphate  (cytosol)
   Genes: YPO2527

40. O-succinylbenzoate-CoA synthase, EC 4.2.1.113
   2-Succinyl-6-hydroxy-2;4-cyclohexadiene-1-carboxylate → H2O + o-Succinylbenzoate  (cytosol)
   Genes: YPO2524

41. o-succinylbenzoate-CoA ligase, EC 6.2.1.26
   ATP + CoA + o-Succinylbenzoate → AMP + Diphosphate + O-Succinylbenzoyl-CoA  (cytosol)
   Genes: YPO2523

42. naphthoate synthase, EC 4.1.3.36
   O-Succinylbenzoyl-CoA → CoA + 1;4-Dihydroxy-2-naphthoate  (cytosol)
   Genes: YPO2525

43. 8-amino-7-oxononanoate synthase, EC 2.3.1.47
   L-Alanine + H+ + Pimeloyl-CoA ⇌ 8-Amino-7-oxononanoate + CO2 + CoA  (cytosol)
   Genes: YPO1152

44. adenosylmethionine-8-amino-7-oxononanoate transaminase, EC 2.6.1.62
   8-Amino-7-oxononanoate + S-Adenosyl-L-methionine ⇌ S-Adenosyl-4-methylthio-2-oxobutanoate + 7;8-Diaminononanoate  (cytosol)
   Genes: YPO1150

45. gamma-glutamylcysteine synthetase, EC 6.3.2.2
   ATP + L-Cysteine + L-Glutamate → ADP + gamma-L-Glutamyl-L-cysteine + H+ + Phosphate  (cytosol)
   Genes: YPO3301

46. glutathione synthetase, EC 6.3.2.3
   ATP + gamma-L-Glutamyl-L-cysteine + Glycine → ADP + (reduced) Glutathione + H+ + Phosphate  (cytosol)
   Genes: YPO0935

47. glutathione oxidoreductase, EC 1.8.1.7
   Oxidized glutathione + H+ + NADPH ⇌ 2 (reduced) Glutathione + NADP+  (cytosol)
   Genes: YPO3977

48. Glutamyl-tRNA synthetase, EC 6.1.1, 6.1.1.17, 6.1.1.24
   ATP + L-Glutamate + tRNA (Glu) → AMP + L-Glutamyl-tRNA(Glu) + Diphosphate  (cytosol)
   Genes: YPO2984

49. glutamyl-tRNA reductase, EC 1.2.1.70
   L-Glutamyl-tRNA(Glu) + H+ + NADPH → L-Glutamate 1-semialdehyde + NADP+ + tRNA (Glu)  (cytosol)
   Genes: YPO2016

50. glutamate-1-semialdehyde aminotransferase, EC 5.4.3.8
   L-Glutamate 1-semialdehyde ⇌ 5-Amino-4-oxopentanoate  (cytosol)
   Genes: YPO3389

51. porphobilinogen synthase, EC 4.2.1.24
   2 5-Amino-4-oxopentanoate → 2 H2O + H+ + Porphobilinogen  (cytosol)
   Genes: YPO3771

52. hydroxymethylbilane synthase, EC 2.5.1.61, 4.3.1.8
   H2O + 4 Porphobilinogen → Hydroxymethylbilane + 4 Ammonium  (cytosol)
   Genes: YPO3849

53. uroporphyrinogen-III synthase, EC 4.2.1.75
   Hydroxymethylbilane → H2O + Uroporphyrinogen III  (cytosol)
   Genes: YPO3850

54. uroporphyrinogen methyltransferase, EC 2.1.1.107
   2 S-Adenosyl-L-methionine + Uroporphyrinogen III → 2 S-Adenosyl-L-homocysteine + dihydrosirohydrochlorin + H+  (cytosol)
   Genes: YPO3851 or YPO0158

55. sirohydrochlorin dehydrogenase (NAD), EC 1.3.1.76
   dihydrosirohydrochlorin + NAD+ → H+ + NADH + sirohydrochlorin  (cytosol)
   Genes: YPO0158

56. sirohydrochlorin ferrochetalase, EC 4.99.1.4
   Fe2+ + sirohydrochlorin → 3 H+ + Siroheme  (cytosol)
   Genes: YPO0158

57. uroporphyrinogen decarboxylase (uroporphyrinogen III), EC 4.1.1.37
   4 H+ + Uroporphyrinogen III → 4 CO2 + Coproporphyrinogen III  (cytosol)
   Genes: YPO3734

58. coproporphyrinogen oxidase (O2 required), EC 1.3.3.3
   Coproporphyrinogen III + 2 H+ + O2 → 2 CO2 + 2 H2O + Protoporphyrinogen IX  (cytosol)
   Genes: YPO3032

59. protoporphyrinogen oxidase (aerobic), EC 1.3.3.4
   1.5 O2 + Protoporphyrinogen IX → 3 H2O + Protoporphyrin  (cytosol)
   Genes: YPO3761

60. Ferrochelatase, EC 4.99.1.1
   Fe2+ + Protoporphyrin → 2 H+ + Protoheme  (cytosol)
   Genes: YPO3117

61. protoporphyrinogen oxidase (anaerobic), EC 1.3.3.4
   3 Fumarate + Protoporphyrinogen IX → Protoporphyrin + 3 Succinate  (cytosol)
   Genes: YPO3761

62. Oxygen Independent coproporphyrinogen-III oxidase, EC 1.3.98.3, 1.3.99.22
   2 S-Adenosyl-L-methionine + Coproporphyrinogen III → 2 CO2 + 2 5-Deoxyadenosine + 2 L-Methionine + Protoporphyrinogen IX  (cytosol)
   Genes: YPO0946

63. 5-deoxyadenosine nuclosidase
   5-Deoxyadenosine + H2O → 5-deoxyribose + Adenine  (cytosol)
   Genes: YPO3384

64. O-Phospho-4-hydroxy-L-threonine:2-oxoglutarate aminotransferase, EC 2.6.1.52
   L-Glutamate + 2-Oxo-3-hydroxy-4-phosphobutanoate ⇌ 2-Oxoglutarate + O-Phospho-4-hydroxy-L-threonine  (cytosol)
   Genes: YPO1389

65. 4-Hydroxy-L-threonine synthase, EC 4.2.3, 4.2.3.1
   H2O + O-Phospho-4-hydroxy-L-threonine → 4-Hydroxy-L-threonine + Phosphate  (cytosol)
   Genes: YPO0461

66. 4-amino-2-methyl-5-phosphomethylpyrimidine synthetase
   5-amino-1-(5-phospho-D-ribosyl)imidazole + H2O + NAD+ → 4-Amino-2-methyl-5-phosphomethylpyrimidine + 2 Formate + 3 H+ + NADH  (cytosol)
   Genes: YPO3739

67. phosphomethylpyrimidine kinase, EC 2.7.4.7
   4-Amino-2-methyl-5-phosphomethylpyrimidine + ATP → 2-Methyl-4-amino-5-hydroxymethylpyrimidine diphosphate + ADP  (cytosol)
   Genes: YPO2859

68. aspartate 1-decarboxylase, EC 4.1.1.11, 4.1.1.15
   L-Aspartate + H+ → beta-Alanine + CO2  (cytosol)
   Genes: YPO3403

69. pantothenate synthase, EC 6.3.2.1
   beta-Alanine + ATP + (R)-Pantoate → AMP + H+ + (R)-Pantothenate + Diphosphate  (cytosol)
   Genes: YPO3402

70. pantothenate kinase, EC 2.7.1.33
   ATP + (R)-Pantothenate → D-4-Phosphopantothenate + ADP + H+  (cytosol)
   Genes: YPO3758

71. phosphopantothenate-cysteine ligase, EC 6.3.2.5
   D-4-Phosphopantothenate + CTP + L-Cysteine → N-((R)-4-Phosphopantothenoyl)-L-cysteine + CMP + H+ + Diphosphate  (cytosol)
   Genes: YPO0048

72. phosphopantothenoylcysteine decarboxylase, EC 4.1.1.36
   N-((R)-4-Phosphopantothenoyl)-L-cysteine + H+ → CO2 + Pantetheine 4-phosphate  (cytosol)
   Genes: YPO0048

73. pantetheine-phosphate adenylyltransferase, EC 2.7.7.3
   ATP + H+ + Pantetheine 4-phosphate → Dephospho-CoA + Diphosphate  (cytosol)
   Genes: YPO0053

74. dephospho-CoA kinase, EC 2.7.1.24
   ATP + Dephospho-CoA → ADP + CoA + H+  (cytosol)
   Genes: YPO3430

75. L-aspartate oxidase
   L-Aspartate + Ubiquinone-8 → H+ + Iminoaspartate + Ubiquinol-8  (cytosol)
   Genes: YPO2710

76. quinolinate synthase, EC 2.5.1.72
   Dihydroxyacetone phosphate + Iminoaspartate → 2 H2O + Phosphate + Quinolinate  (cytosol)
   Genes: YPO1127

77. nicotinate-nucleotide diphosphorylase (carboxylating), EC 2.4.2.19
   2 H+ + 5-Phospho-alpha-D-ribose 1-diphosphate + Quinolinate → CO2 + Nicotinate D-ribonucleotide + Diphosphate  (cytosol)
   Genes: YPO3424

78. L-aspartate oxidase
   L-Aspartate + Menaquinone 8 → H+ + Iminoaspartate + Menaquinol 8  (cytosol)
   Genes: YPO2710

79. L-aspartate oxidase, EC 1.5.99
   L-Aspartate + Fumarate → H+ + Iminoaspartate + Succinate  (cytosol)
   Genes: YPO2710

80. L-aspartate oxidase, EC 1.4.3.16
   L-Aspartate + O2 → Hydrogen peroxide + H+ + Iminoaspartate  (cytosol)
   Genes: YPO2710

81. Biotin sulfoxide reductase
   d-biotin d-sulfoxide + H+ + NADH → Biotin + H2O + NAD+  (cytosol)
   Genes: YPO0794

82. Biotin sulfoxide reductase, EC 1.-.-.-
   d-biotin d-sulfoxide + H+ + NADPH → Biotin + H2O + NADP+  (cytosol)
   Genes: YPO0794

83. Biotin synthase, EC 2.8.1.6
   S-Adenosyl-L-methionine + Dethiobiotin + Sulfur → Biotin + 5-Deoxyadenosine + H+ + L-Methionine  (cytosol)
   Genes: YPO1151

84. Cobinamide adenyltransferase, EC 2.5.1.17
   ATP + Cobinamide + H+ ⇌ Adenosyl cobinamide + Inorganic triphosphate  (cytosol)
   Genes: YPO2214

85. cob(I)alamin adenosyltransferase, EC 2.5.1.17
   ATP + Cob(I)alamin + H+ ⇌ Adenosylcobalamin + Inorganic triphosphate  (cytosol)
   Genes: YPO2214

86. Chorismate pyruvate lyase, EC 4.1.3.40
   chorismate → 4-Hydroxybenzoate + pyruvate  (cytosol)
   Genes: YPO0310

87. 3;4-Dihydroxy-2-butanone-4-phosphate synthase, EC 4.1.99.12
   D-ribulose 5-phosphate → 3;4-dihydroxy-2-butanone 4-phosphate + Formate + H+  (cytosol)
   Genes: YPO0658

88. riboflavin synthase, EC 2.5.1.78, 2.5.1.9
   4-(1-D-Ribitylamino)-5-aminouracil + 3;4-dihydroxy-2-butanone 4-phosphate → 6;7-Dimethyl-8-(1-D-ribityl)lumazine + 2 H2O + Phosphate  (cytosol)
   Genes: YPO2391

89. riboflavin synthase, EC 2.5.1.9
   2 6;7-Dimethyl-8-(1-D-ribityl)lumazine → 4-(1-D-Ribitylamino)-5-aminouracil + Riboflavin  (cytosol)
   Genes: YPO3182

90. flavin reductase, EC 1.5.1.30, 1.5.1.41
   H+ + NADPH + Riboflavin → NADP+ + Reduced riboflavin  (cytosol)
   Genes: (YPO3371 and YPO3372) or YPO3768

91. flavin reductase (NAD), EC 1.5.1.36, 1.5.1.41
   H+ + NADH + Riboflavin → NAD+ + Reduced riboflavin  (cytosol)
   Genes: YPO3768

92. riboflavin kinase, EC 2.7.1.26
   ATP + Riboflavin → ADP + Flavin mononucleotide + H+  (cytosol)
   Genes: YPO0474

93. FMN adenylyltransferase, EC 2.7.7.2
   ATP + Flavin mononucleotide + H+ → FAD + Diphosphate  (cytosol)
   Genes: YPO0474

94. FMN reductase, EC 1.5.1.-, 1.5.1.36, 1.5.1.39
   Flavin mononucleotide + H+ + NADH → Reduced FMN + NAD+  (cytosol)
   Genes: YPO3623 or YPO3768

95. FMN reductase, EC 1.5.1.-, 1.5.1.38, 1.5.1.39
   Flavin mononucleotide + H+ + NADPH → Reduced FMN + NADP+  (cytosol)
   Genes: YPO3623 or (YPO3371 and YPO3372) or YPO3768

96. 1-Deoxy-D-xylulose kinase, EC 2.7.1
   ATP + 1-deoxy-D-xylulose → ADP + 1-deoxy-D-xylulose 5-phosphate + H+  (cytosol)
   Genes: YPO4039

97. Erythrose 4-phosphate dehydrogenase, EC 1.2.1.72
   D-Erythrose 4-phosphate + H2O + NAD+ ⇌ 4-Phospho-D-erythronate + 2 H+ + NADH  (cytosol)
   Genes: YPO0922

98. Erythronate 4-phosphate (4per) dehydrogenase, EC 1.1.1.290
   4-Phospho-D-erythronate + NAD+ ⇌ H+ + NADH + 2-Oxo-3-hydroxy-4-phosphobutanoate  (cytosol)
   Genes: YPO2763

99. FAD reductase, EC 1.5.1.36, 1.5.1.37, 1.5.1.45
   FAD + H+ + NADH → FADH2 + NAD+  (cytosol)
   Genes: YPO3768

100. formaldehyde dehydrogenase, EC 1.1.1, 1.1.1.284
   hydroxymethylglutathione + NAD+ ⇌ S-Formylglutathione + H+ + NADH  (cytosol)
   Genes: YPO1502

101. S-Formylglutathione hydralase, EC 3.1.2.12
   S-Formylglutathione + H2O → Formate + (reduced) Glutathione + H+  (cytosol)
   Genes: YPO1501

102. Fe(III) reduction
   FADH2 + 2 Fe3+ → FAD + 2 Fe2+ + 2 H+  (cytosol)
   Genes: YPO3768

103. GDP diphosphokinase, EC 2.7.6.5
   ATP + GDP → AMP + H+ + Guanosine 3;5-bis(diphosphate)  (cytosol)
   Genes: YPO3380 or YPO0038

104. guanosine-3;5-bis(diphosphate) 3-diphosphatase, EC 3.1.7.2
   H2O + Guanosine 3;5-bis(diphosphate) → GDP + Diphosphate  (cytosol)
   Genes: YPO0038

105. GTP cyclohydrolase I, EC 3.5.4.16
   GTP + H2O → 2-Amino-4-hydroxy-6-(erythro-1;2;3-trihydroxypropyl)dihydropteridine triphosphate + Formate + H+  (cytosol)
   Genes: YPO1505

106. Dihydroneopterin triphosphate pyrophosphatase, EC 3.6.1.67
   2-Amino-4-hydroxy-6-(erythro-1;2;3-trihydroxypropyl)dihydropteridine triphosphate + H2O → Dihydroneopterin monophosphate + H+ + Diphosphate  (cytosol)
   Genes: YPO2054 or YPO0565

107. Alkaline phosphatase, EC 3.6.1, 3.6.1.-
   Dihydroneopterin monophosphate + H2O → Dihydroneopterin + Phosphate  (cytosol)
   Genes: YPO2298

108. GTP cyclohydrolase II (25drapp), EC 3.5.4.25
   GTP + 3 H2O → 2;5-Diamino-6-(ribosylamino)-4-(3H)-pyrimidinone 5-phosphate + Formate + 2 H+ + Diphosphate  (cytosol)
   Genes: YPO2222

109. diaminohydroxyphosphoribosylaminopryrimidine deaminase (25drapp), EC 3.5.4.26
   2;5-Diamino-6-(ribosylamino)-4-(3H)-pyrimidinone 5-phosphate + H2O + H+ → 5-Amino-6-(5-phosphoribosylamino)uracil + Ammonium  (cytosol)
   Genes: YPO3183

110. 5-amino-6-(5-phosphoribosylamino)uracil reductase, EC 1.1.1.193
   5-Amino-6-(5-phosphoribosylamino)uracil + H+ + NADPH → 5-Amino-6-(5-phosphoribitylamino)uracil + NADP+  (cytosol)
   Genes: YPO3183

111. pyrimidine phosphatase, EC 3.1.3.-, 3.1.3.104
   5-Amino-6-(5-phosphoribitylamino)uracil + H2O → 4-(1-D-Ribitylamino)-5-aminouracil + Phosphate  (cytosol)

112. GTP diphosphokinase, EC 2.7.6.5
   ATP + GTP → AMP + Guanosine 3-diphosphate 5-triphosphate + H+  (cytosol)
   Genes: YPO3380

113. guanosine-5-triphosphate;3-diphosphate diphosphatase, EC 3.6.1.11, 3.6.1.40
   Guanosine 3-diphosphate 5-triphosphate + H2O → H+ + Phosphate + Guanosine 3;5-bis(diphosphate)  (cytosol)
   Genes: YPO2837

114. hydroxymethylpyrimidine kinase (ATP), EC 2.7.1.49
   4-Amino-5-hydroxymethyl-2-methylpyrimidine + ATP → 4-Amino-2-methyl-5-phosphomethylpyrimidine + ADP + H+  (cytosol)
   Genes: YPO2859 or YPO2368

115. 6-hydroxymethyl-dihydropterin pyrophosphokinase, EC 2.7.6.3
   6-hydroxymethyl dihydropterin + ATP → 6-hydroxymethyl-dihydropterin pyrophosphate + AMP + H+  (cytosol)
   Genes: YPO3400

116. isochorismate synthase, EC 5.4.4.2
   chorismate ⇌ isochorismate  (cytosol)
   Genes: YPO2528

117. 3-methyl-2-oxobutanoate hydroxymethyltransferase, EC 2.1.2.11
   3-Methyl-2-oxobutanoate + H2O + 5;10-Methylenetetrahydrofolate → 2-Dehydropantoate + 5;6;7;8-Tetrahydrofolate  (cytosol)
   Genes: YPO3401

118. 2-dehydropantoate 2-reductase, EC 1.1.1.169
   2-Dehydropantoate + H+ + NADPH → NADP+ + (R)-Pantoate  (cytosol)
   Genes: YPO3171 or YPO3888

119. NAD diphosphatase, EC 3.6.1.22, 3.6.1.9
   H2O + NAD+ → AMP + 2 H+ + NMN  (cytosol)
   Genes: YPO3736

120. nicotinamide-nucleotide adenylyltransferase, EC 2.7.7.1, 2.7.7.18
   ATP + H+ + NMN → NAD+ + Diphosphate  (cytosol)
   Genes: YPO2607 or YPO0444

121. NAD kinase, EC 2.7.1.23
   ATP + NAD+ → ADP + H+ + NADP+  (cytosol)
   Genes: YPO1106

122. nicotinamidase, EC 3.5.1.19
   H2O + Nicotinamide → Nicotinate + Ammonium  (cytosol)
   Genes: YPO2160

123. nicotinic acid mononucleotide pyrophosphorylase, EC 6.3.4.21
   ATP + H2O + Nicotinate + 5-Phospho-alpha-D-ribose 1-diphosphate → ADP + Nicotinate D-ribonucleotide + Phosphate + Diphosphate  (cytosol)
   Genes: YPO1413

124. pyridoxamine kinase, EC 2.7.1.35
   ATP + Pyridoxamine → ADP + H+ + Pyridoxamine 5-phosphate  (cytosol)
   Genes: YPO2368

125. pyridoxal kinase, EC 2.7.1.35
   ATP + Pyridoxal → ADP + H+ + Pyridoxal 5-phosphate  (cytosol)
   Genes: YPO2368

126. pyridoxine kinase, EC 2.7.1.35
   ATP + Pyridoxine → ADP + H+ + Pyridoxine 5-phosphate  (cytosol)
   Genes: YPO2368

127. thiamine kinase, EC 2.7.1.89
   ATP + Thiamin → ADP + H+ + Thiamin monophosphate  (cytosol)
   Genes: YPO1614

128. Nicotinate-mononucleotide adenylyltransferase, EC 6.3.1.5, 6.3.5.1
   ATP + Deamino-NAD+ + Ammonium → AMP + H+ + NAD+ + Diphosphate  (cytosol)
   Genes: YPO2912

Subsystem: Cofactor and Prosthetic Group Biosynthesis